bsubtilis (hollowjellyfish0405/GEM-Analysis-gapseq-AlphaGEM-Zebrafish): ethylene glycol biosynthesis (engineered)
Organism: an organism or community that the file does not name
5 reactions and 4 genes.

1. Ethanol:NADP+ oxidoreductase, EC 1.1.1.2
   NADP + Ethanol ⇌ H+ + NADPH + Acetaldehyde  (cytosol)
   Genes: sp_C0SPA5_C0SPA5

2. Glycerol:NADP+ oxidoreductase, EC 1.1.1.2
   NADP + Glycerol ⇌ H+ + NADPH + D-Glyceraldehyde  (cytosol)
   Genes: sp_C0SPA5_C0SPA5 or sp_O32210_O32210 or sp_O34678_O34678

3. D-Xylonate hydro-lyase, EC 4.2.1.82
   D-Xylonate → H2O + 2-Dehydro-3-deoxy-D-xylonate  (cytosol)
   Genes: sp_P51785_P51785

4. indole-3-ethanol:NADP+ oxidoreductase, EC 1.1.1.2
   NADP + Tryptophol ⇌ H+ + NADPH + Indoleacetaldehyde  (cytosol)
   Genes: sp_C0SPA5_C0SPA5

5. 6-Hydroxyhexanoate:NADP+ oxidoreductase, EC 1.1.1.2
   NADP + 6-Hydroxyhexanoate ⇌ H+ + NADPH + 6-Oxohexanoate  (cytosol)
   Genes: sp_C0SPA5_C0SPA5

Genes: sp_C0SPA5_C0SPA5, sp_O32210_O32210, sp_O34678_O34678, sp_P51785_P51785